# Biosynthesis of amino acids - Variovorax paradoxus B4
KEGG pathway vpd01230
Organism: Variovorax paradoxus B4 (Prokaryotes > Bacteria > Betaproteobacteria > Variovorax)
Derived from the reference map by orthology, which does not show that the pathway is active here.
Class: Pathway map

This map presents a modular architecture of the biosynthesis pathways of twenty amino acids, which may be viewed as consisting of the core part and its extensions. The core part is the KEGG module for conversion of three-carbon compounds from glyceraldehyde-3P to pyruvate, together with the pathways around serine and glycine. This KEGG module is the most conserved one in the KEGG MODULE database and is found in almost all the completely sequenced genomes. The extensions are the pathways containing the reaction modules RM001, RM033, RM032, and RM002 for biosynthesis of branched-chain amino acids (left) and basic amino acids (bottom), and the pathways for biosynthesis of histidine and aromatic amino acids (top right). It is interesting to note that the so-called essential amino acids that cannot be synthesized in human and other organisms generally appear in these extensions. Furthermore, the bottom extension of basic amino acids appears to be most divergent containing multiple pathways for lysine biosynthesis and multiple gene sets for arginine biosynthesis.

Valine/isoleucine biosynthesis, pyruvate => valine / 2-oxobutanoate => isoleucine (module M00019, complete in this genome):
(1) Pyruvate => (S)-2-Acetolactate. (S)-2-Acetolactate + CO2 <=> 2 Pyruvate (R00226, EC 2.2.1.6). Catalysed by acetolactate synthase I/II/III large subunit: VAPA_1c03780, ilvB (VAPA_1c19580), ilvI1 (VAPA_1c21760), VAPA_1c22620, ilvI2 (VAPA_1c25070), VAPA_1c32540; acetolactate synthase I/III small subunit: ilvH (VAPA_1c25080).
(2) (S)-2-Acetolactate <=> 3-Hydroxy-3-methyl-2-oxobutanoic acid (R05071, EC 1.1.1.86). Catalysed by ketol-acid reductoisomerase: ilvC (VAPA_1c25100).
(3) 3-Hydroxy-3-methyl-2-oxobutanoic acid => (R)-2,3-Dihydroxy-3-methylbutanoate. (R)-2,3-Dihydroxy-3-methylbutanoate + NADP+ <=> 3-Hydroxy-3-methyl-2-oxobutanoic acid + NADPH + H+ (R04440, EC 1.1.1.86). Catalysed by ketol-acid reductoisomerase: ilvC.
- Alternative to steps 2-3: (S)-2-Acetolactate => (R)-2,3-Dihydroxy-3-methylbutanoate. (R)-2,3-Dihydroxy-3-methylbutanoate + NADP+ <=> (S)-2-Acetolactate + NADPH + H+ (R04439, EC 1.1.1.86). Catalysed by ketol-acid reductoisomerase: ilvC.
(4) (R)-2,3-Dihydroxy-3-methylbutanoate => 3-Methyl-2-oxobutanoic acid. (R)-2,3-Dihydroxy-3-methylbutanoate <=> 3-Methyl-2-oxobutanoic acid + H2O (R04441, EC 4.2.1.9). Catalysed by dihydroxy-acid dehydratase: ilvD1 (VAPA_1c02920), ilvD3 (VAPA_1c30230), ilvD4 (VAPA_1c33100).
(5) 3-Methyl-2-oxobutanoic acid <=> L-Valine. L-Valine + 2-Oxoglutarate <=> 3-Methyl-2-oxobutanoic acid + L-Glutamate (R01214, EC 2.6.1.42). Catalysed by branched-chain amino acid aminotransferase: ilvE (VAPA_1c03110), VAPA_1c54540.
(6) New starting compound: 2-Oxobutanoate => (S)-2-Aceto-2-hydroxybutanoate. Pyruvate + 2-Oxobutanoate <=> (S)-2-Aceto-2-hydroxybutanoate + CO2 (R08648, EC 2.2.1.6). Catalysed by acetolactate synthase I/II/III large subunit: VAPA_1c03780, ilvB, ilvI1, VAPA_1c22620, ilvI2, VAPA_1c32540; acetolactate synthase I/III small subunit: ilvH.
(7) (S)-2-Aceto-2-hydroxybutanoate <=> (R)-3-Hydroxy-3-methyl-2-oxopentanoate (R05069, EC 1.1.1.86). Catalysed by ketol-acid reductoisomerase: ilvC.
(8) (R)-3-Hydroxy-3-methyl-2-oxopentanoate => (R)-2,3-Dihydroxy-3-methylpentanoate. (R)-2,3-Dihydroxy-3-methylpentanoate + NADP+ <=> (R)-3-Hydroxy-3-methyl-2-oxopentanoate + NADPH + H+ (R05068, EC 1.1.1.86). Catalysed by ketol-acid reductoisomerase: ilvC.
(9) (R)-2,3-Dihydroxy-3-methylpentanoate => (S)-3-Methyl-2-oxopentanoic acid. (R)-2,3-Dihydroxy-3-methylpentanoate <=> (S)-3-Methyl-2-oxopentanoic acid + H2O (R05070, EC 4.2.1.9). Catalysed by dihydroxy-acid dehydratase: ilvD1, ilvD3, ilvD4.
(10) (S)-3-Methyl-2-oxopentanoic acid <=> L-Isoleucine. L-Isoleucine + 2-Oxoglutarate <=> (S)-3-Methyl-2-oxopentanoic acid + L-Glutamate (R02199, EC 2.6.1.42). Catalysed by branched-chain amino acid aminotransferase: ilvE, VAPA_1c54540.

Lysine biosynthesis, succinyl-DAP pathway, aspartate => lysine (module M00016, complete in this genome):
(1) L-Aspartate => 4-Phospho-L-aspartate. ATP + L-Aspartate <=> ADP + 4-Phospho-L-aspartate (R00480, EC 2.7.2.4). Catalysed by aspartate kinase: VAPA_1c31540.
(2) 4-Phospho-L-aspartate => L-Aspartate 4-semialdehyde. L-Aspartate 4-semialdehyde + Orthophosphate + NADP+ <=> 4-Phospho-L-aspartate + NADPH + H+ (R02291, EC 1.2.1.11). Catalysed by aspartate-semialdehyde dehydrogenase: asd (VAPA_1c15120).
(3) L-Aspartate 4-semialdehyde => (2S,4S)-4-Hydroxy-2,3,4,5-tetrahydrodipicolinate. L-Aspartate 4-semialdehyde + Pyruvate <=> (2S,4S)-4-Hydroxy-2,3,4,5-tetrahydrodipicolinate + H2O (R10147, EC 4.3.3.7). Catalysed by 4-hydroxy-tetrahydrodipicolinate synthase: dapA1 (VAPA_1c19210), VAPA_1c21920, dapA2 (VAPA_1c21930), dapA3 (VAPA_1c35390), VAPA_1c40630, VAPA_2c02200.
(4) (2S,4S)-4-Hydroxy-2,3,4,5-tetrahydrodipicolinate => 2,3,4,5-Tetrahydrodipicolinate. 2,3,4,5-Tetrahydrodipicolinate + NAD+ + H2O <=> (2S,4S)-4-Hydroxy-2,3,4,5-tetrahydrodipicolinate + NADH + H+ (R04198, EC 1.17.1.8). Catalysed by 4-hydroxy-tetrahydrodipicolinate reductase: dapB (VAPA_1c04860). Alternatively: 2,3,4,5-Tetrahydrodipicolinate + NADP+ + H2O <=> (2S,4S)-4-Hydroxy-2,3,4,5-tetrahydrodipicolinate + NADPH + H+ (R04199, EC 1.17.1.8). Catalysed by 4-hydroxy-tetrahydrodipicolinate reductase: dapB.
(5) 2,3,4,5-Tetrahydrodipicolinate => N-Succinyl-2-L-amino-6-oxoheptanedioate. Succinyl-CoA + 2,3,4,5-Tetrahydrodipicolinate + H2O <=> CoA + N-Succinyl-2-L-amino-6-oxoheptanedioate (R04365, EC 2.3.1.117). Catalysed by 2,3,4,5-tetrahydropyridine-2,6-dicarboxylate N-succinyltransferase: dapD (VAPA_1c28430).
(6) N-Succinyl-2-L-amino-6-oxoheptanedioate => N-Succinyl-LL-2,6-diaminoheptanedioate. N-Succinyl-LL-2,6-diaminoheptanedioate + 2-Oxoglutarate <=> N-Succinyl-2-L-amino-6-oxoheptanedioate + L-Glutamate (R04475, EC 2.6.1.17). Catalysed by acetylornithine/N-succinyldiaminopimelate aminotransferase: argD (VAPA_1c15450); N-succinyldiaminopimelate aminotransferase: dapC (VAPA_1c28420).
(7) N-Succinyl-LL-2,6-diaminoheptanedioate => LL-2,6-Diaminoheptanedioate. N-Succinyl-LL-2,6-diaminoheptanedioate + H2O <=> Succinate + LL-2,6-Diaminoheptanedioate (R02734, EC 3.5.1.18). Catalysed by succinyl-diaminopimelate desuccinylase: dapE (VAPA_1c28450), VAPA_1c40540.
(8) LL-2,6-Diaminoheptanedioate <=> meso-2,6-Diaminoheptanedioate (R02735, EC 5.1.1.7). Catalysed by diaminopimelate epimerase: dapF (VAPA_1c09520).
(9) meso-2,6-Diaminoheptanedioate => L-Lysine. meso-2,6-Diaminoheptanedioate <=> L-Lysine + CO2 (R00451, EC 4.1.1.20). Catalysed by diaminopimelate decarboxylase: VAPA_1c11960.

Histidine biosynthesis, PRPP => histidine (module M00026, complete in this genome):
(1) 5-Phospho-alpha-D-ribose 1-diphosphate => 1-(5-Phospho-D-ribosyl)-ATP. 1-(5-Phospho-D-ribosyl)-ATP + Diphosphate <=> ATP + 5-Phospho-alpha-D-ribose 1-diphosphate (R01071, EC 2.4.2.17). Catalysed by ATP phosphoribosyltransferase: hisG (VAPA_1c12230); ATP phosphoribosyltransferase regulatory subunit: hisZ (VAPA_1c23770).
(2) 1-(5-Phospho-D-ribosyl)-ATP => Phosphoribosyl-AMP. 1-(5-Phospho-D-ribosyl)-ATP + H2O <=> Phosphoribosyl-AMP + Diphosphate (R04035, EC 3.6.1.31). Catalysed by phosphoribosyl-ATP pyrophosphohydrolase: hisE (VAPA_1c12360).
(3) Phosphoribosyl-AMP => 5-(5-Phospho-D-ribosylaminoformimino)-1-(5-phosphoribosyl)-imidazole-4-carboxamide. Phosphoribosyl-AMP + H2O <=> 5-(5-Phospho-D-ribosylaminoformimino)-1-(5-phosphoribosyl)-imidazole-4-carboxamide (R04037, EC 3.5.4.19). Catalysed by phosphoribosyl-AMP cyclohydrolase: hisI (VAPA_1c12350).
(4) 5-(5-Phospho-D-ribosylaminoformimino)-1-(5-phosphoribosyl)-imidazole-4-carboxamide <=> N-(5'-Phospho-D-1'-ribulosylformimino)-5-amino-1-(5''-phospho-D-ribosyl)-4-imidazolecarboxamide (R04640, EC 5.3.1.16). Catalysed by phosphoribosylformimino-5-aminoimidazole carboxamide ribotide isomerase: hisA (VAPA_1c12290); phosphoribosyl isomerase A: VAPA_1c31330.
(5) N-(5'-Phospho-D-1'-ribulosylformimino)-5-amino-1-(5''-phospho-D-ribosyl)-4-imidazolecarboxamide => D-erythro-1-(Imidazol-4-yl)glycerol 3-phosphate. N-(5'-Phospho-D-1'-ribulosylformimino)-5-amino-1-(5''-phospho-D-ribosyl)-4-imidazolecarboxamide + L-Glutamine <=> D-erythro-1-(Imidazol-4-yl)glycerol 3-phosphate + 1-(5'-Phosphoribosyl)-5-amino-4-imidazolecarboxamide + L-Glutamate (R04558, EC 4.3.2.10). Catalysed by imidazole glycerol-phosphate synthase subunit HisF: hisF (VAPA_1c12340); imidazole glycerol-phosphate synthase subunit HisH: hisH (VAPA_1c12280).
(6) D-erythro-1-(Imidazol-4-yl)glycerol 3-phosphate => 3-(Imidazol-4-yl)-2-oxopropyl phosphate. D-erythro-1-(Imidazol-4-yl)glycerol 3-phosphate <=> 3-(Imidazol-4-yl)-2-oxopropyl phosphate + H2O (R03457, EC 4.2.1.19). Catalysed by imidazoleglycerol-phosphate dehydratase: hisB (VAPA_1c12270).
(7) 3-(Imidazol-4-yl)-2-oxopropyl phosphate => L-Histidinol phosphate. L-Histidinol phosphate + 2-Oxoglutarate <=> 3-(Imidazol-4-yl)-2-oxopropyl phosphate + L-Glutamate (R03243, EC 2.6.1.9). Catalysed by histidinol-phosphate aminotransferase: hisC1 (VAPA_1c12260), hisC2 (VAPA_1c15710), hisC3 (VAPA_1c22430), VAPA_1c24260, VAPA_1c29970.
(8) L-Histidinol phosphate => L-Histidinol. L-Histidinol phosphate + H2O <=> L-Histidinol + Orthophosphate (R03013, EC 3.1.3.15). Catalysed by histidinol-phosphatase: VAPA_1c10340.
(9) L-Histidinol => L-Histidinal. L-Histidinol + NAD+ <=> L-Histidinal + NADH + H+ (R03012, EC 1.1.1.23). Catalysed by histidinol dehydrogenase: hisD (VAPA_1c12240).
(10) L-Histidinal => L-Histidine. L-Histidinal + H2O + NAD+ <=> L-Histidine + NADH + H+ (R01163, EC 1.1.1.23). Catalysed by histidinol dehydrogenase: hisD.

Shikimate pathway, phosphoenolpyruvate + erythrose-4P => chorismate (module M00022, complete in this genome):
(1) Phosphoenolpyruvate + D-Erythrose 4-phosphate => 2-Dehydro-3-deoxy-D-arabino-heptonate 7-phosphate. Phosphoenolpyruvate + D-Erythrose 4-phosphate + H2O <=> 2-Dehydro-3-deoxy-D-arabino-heptonate 7-phosphate + Orthophosphate (R01826, EC 2.5.1.54). Catalysed by 3-deoxy-7-phosphoheptulonate synthase: aroG (VAPA_1c09960), aroG (VAPA_2c01630).
(2) 2-Dehydro-3-deoxy-D-arabino-heptonate 7-phosphate => 3-Dehydroquinate. 2-Dehydro-3-deoxy-D-arabino-heptonate 7-phosphate <=> 3-Dehydroquinate + Orthophosphate (R03083, EC 4.2.3.4). Catalysed by 3-dehydroquinate synthase: aroB (VAPA_1c12050).
(3) 3-Dehydroquinate => 3-Dehydroshikimate. 3-Dehydroquinate <=> 3-Dehydroshikimate + H2O (R03084, EC 4.2.1.10). Catalysed by 3-dehydroquinate dehydratase II: aroQ (VAPA_1c17950).
(4) 3-Dehydroshikimate => Shikimate. Shikimate + NADP+ <=> 3-Dehydroshikimate + NADPH + H+ (R02413, EC 1.1.1.25). Catalysed by shikimate dehydrogenase: aroE (VAPA_1c09870).
(5) Shikimate => Shikimate 3-phosphate. ATP + Shikimate <=> ADP + Shikimate 3-phosphate (R02412, EC 2.7.1.71). Catalysed by shikimate kinase: aroK (VAPA_1c12040).
(6) Shikimate 3-phosphate => 5-O-(1-Carboxyvinyl)-3-phosphoshikimate. Phosphoenolpyruvate + Shikimate 3-phosphate <=> Orthophosphate + 5-O-(1-Carboxyvinyl)-3-phosphoshikimate (R03460, EC 2.5.1.19). Catalysed by 3-phosphoshikimate 1-carboxyvinyltransferase: aroA (VAPA_1c17100).
(7) 5-O-(1-Carboxyvinyl)-3-phosphoshikimate => Chorismate. 5-O-(1-Carboxyvinyl)-3-phosphoshikimate <=> Chorismate + Orthophosphate (R01714, EC 4.2.3.5). Catalysed by chorismate synthase: aroC (VAPA_1c34490).

Tryptophan biosynthesis, chorismate => tryptophan (module M00023, complete in this genome):
(1) Chorismate => Anthranilate. Chorismate + Ammonia <=> Anthranilate + Pyruvate + H2O (R00985, EC 4.1.3.27). Catalysed by anthranilate synthase component I: trpE (VAPA_1c07230); anthranilate synthase component II: trpG (VAPA_1c07250). Alternatively: Chorismate + L-Glutamine <=> Anthranilate + Pyruvate + L-Glutamate (R00986, EC 4.1.3.27). Catalysed by anthranilate synthase component I: trpE; anthranilate synthase component II: trpG.
(2) Anthranilate => N-(5-Phospho-D-ribosyl)anthranilate. N-(5-Phospho-D-ribosyl)anthranilate + Diphosphate <=> Anthranilate + 5-Phospho-alpha-D-ribose 1-diphosphate (R01073, EC 2.4.2.18). Catalysed by anthranilate phosphoribosyltransferase: trpD (VAPA_1c07280).
(3) N-(5-Phospho-D-ribosyl)anthranilate <=> 1-(2-Carboxyphenylamino)-1-deoxy-D-ribulose 5-phosphate (R03509, EC 5.3.1.24). Catalysed by phosphoribosylanthranilate isomerase: trpF (VAPA_1c15090); phosphoribosyl isomerase A: VAPA_1c31330.
(4) 1-(2-Carboxyphenylamino)-1-deoxy-D-ribulose 5-phosphate => Indoleglycerol phosphate. 1-(2-Carboxyphenylamino)-1-deoxy-D-ribulose 5-phosphate <=> Indoleglycerol phosphate + CO2 + H2O (R03508, EC 4.1.1.48). Catalysed by indole-3-glycerol phosphate synthase: trpC (VAPA_1c07290).
(5) Indoleglycerol phosphate => L-Tryptophan. L-Serine + Indoleglycerol phosphate <=> L-Tryptophan + D-Glyceraldehyde 3-phosphate + H2O (R02722, EC 4.2.1.20). Catalysed by tryptophan synthase alpha chain: trpA (VAPA_1c15070); tryptophan synthase beta chain: trpB (VAPA_1c15080).

Ornithine biosynthesis, glutamate => ornithine (module M00028, complete in this genome):
(1) L-Glutamate => N-Acetyl-L-glutamate. Acetyl-CoA + L-Glutamate <=> CoA + N-Acetyl-L-glutamate (R00259, EC 2.3.1.1). Catalysed by glutamate N-acetyltransferase / amino-acid N-acetyltransferase: argJ (VAPA_1c43890); amino-acid N-acetyltransferase: argA (VAPA_1c28380); N-acetylglutamate synthase: VAPA_1c00180.
(2) N-Acetyl-L-glutamate => N-Acetyl-L-glutamate 5-phosphate. ATP + N-Acetyl-L-glutamate <=> ADP + N-Acetyl-L-glutamate 5-phosphate (R02649, EC 2.7.2.8). Catalysed by acetylglutamate kinase: argB (VAPA_1c08350).
(3) N-Acetyl-L-glutamate 5-phosphate => N-Acetyl-L-glutamate 5-semialdehyde. N-Acetyl-L-glutamate 5-semialdehyde + Orthophosphate + NADP+ <=> N-Acetyl-L-glutamate 5-phosphate + NADPH + H+ (R03443, EC 1.2.1.38). Catalysed by N-acetyl-gamma-glutamyl-phosphate reductase: argC (VAPA_1c54010), argC (VAPA_2c02350).
(4) N-Acetyl-L-glutamate 5-semialdehyde => N-Acetylornithine. N-Acetylornithine + 2-Oxoglutarate <=> N-Acetyl-L-glutamate 5-semialdehyde + L-Glutamate (R02283, EC 2.6.1.11). Catalysed by acetylornithine/N-succinyldiaminopimelate aminotransferase: argD.
(5) N-Acetylornithine => L-Ornithine. N-Acetylornithine + H2O <=> Acetate + L-Ornithine (R00669, EC 3.5.1.16). Catalysed by acetylornithine deacetylase: argE1 (VAPA_1c03970), argE2 (VAPA_1c27820), VAPA_1c38820. Alternatively: N-Acetylornithine + L-Glutamate <=> L-Ornithine + N-Acetyl-L-glutamate (R02282, EC 2.3.1.35). Catalysed by glutamate N-acetyltransferase / amino-acid N-acetyltransferase: argJ.

Glycolysis, core module involving three-carbon compounds (module M00002, complete in this genome):
(1) Glycerone phosphate <=> D-Glyceraldehyde 3-phosphate. D-Glyceraldehyde 3-phosphate <=> Glycerone phosphate (R01015, EC 5.3.1.1). Catalysed by triosephosphate isomerase (TIM): tpiA (VAPA_1c36210).
(2) D-Glyceraldehyde 3-phosphate <=> 3-Phospho-D-glyceroyl phosphate. D-Glyceraldehyde 3-phosphate + Orthophosphate + NAD+ <=> 3-Phospho-D-glyceroyl phosphate + NADH + H+ (R01061, EC 1.2.1.12). Catalysed by glyceraldehyde 3-phosphate dehydrogenase (phosphorylating): gapA (VAPA_1c54680).
(3) 3-Phospho-D-glyceroyl phosphate <=> 3-Phospho-D-glycerate. ATP + 3-Phospho-D-glycerate <=> ADP + 3-Phospho-D-glyceroyl phosphate (R01512, EC 2.7.2.3). Catalysed by phosphoglycerate kinase: pgk1 (VAPA_1c30890), pgk2 (VAPA_1c52920).
(4) 3-Phospho-D-glycerate <=> 2-Phospho-D-glycerate. 2-Phospho-D-glycerate <=> 3-Phospho-D-glycerate (R01518, EC 5.4.2.11). Catalysed by 2,3-bisphosphoglycerate-dependent phosphoglycerate mutase: gpmA (VAPA_1c42580); 2,3-bisphosphoglycerate-dependent phosphoglycerate mutase: VAPA_1c10260, VAPA_1c45340.
(5) 2-Phospho-D-glycerate <=> Phosphoenolpyruvate. 2-Phospho-D-glycerate <=> Phosphoenolpyruvate + H2O (R00658, EC 4.2.1.11). Catalysed by enolase 1/2/3: eno (VAPA_1c35530).
(6) Phosphoenolpyruvate => Pyruvate. ATP + Pyruvate <=> ADP + Phosphoenolpyruvate (R00200, EC 2.7.1.40). Catalysed by pyruvate kinase: pyk (VAPA_1c46560), pykA (VAPA_1c52910).

Threonine biosynthesis, aspartate => homoserine => threonine (module M00018, complete in this genome):
(1) L-Aspartate => 4-Phospho-L-aspartate. Reaction R00480 (VAPA_1c31540), as in step 1 of module M00016.
(2) 4-Phospho-L-aspartate => L-Aspartate 4-semialdehyde. Reaction R02291 (asd), as in step 2 of module M00016.
(3) L-Aspartate 4-semialdehyde => L-Homoserine. L-Homoserine + NAD+ <=> L-Aspartate 4-semialdehyde + NADH + H+ (R01773, EC 1.1.1.3). Catalysed by homoserine dehydrogenase: hom1 (VAPA_1c19160), hom2 (VAPA_1c21570). Alternatively: L-Homoserine + NADP+ <=> L-Aspartate 4-semialdehyde + NADPH + H+ (R01775, EC 1.1.1.3). Catalysed by homoserine dehydrogenase: hom1, hom2.
(4) L-Homoserine => O-Phospho-L-homoserine. ATP + L-Homoserine <=> ADP + O-Phospho-L-homoserine (R01771, EC 2.7.1.39). Catalysed by homoserine kinase type II: thrB (VAPA_1c16350).
(5) O-Phospho-L-homoserine => L-Threonine. O-Phospho-L-homoserine + H2O <=> L-Threonine + Orthophosphate (R01466, EC 4.2.3.1). Catalysed by threonine synthase: thrC (VAPA_1c19170), VAPA_1c43930.

Pentose phosphate pathway, non-oxidative phase, fructose-6P => ribose-5P (module M00007, complete in this genome):
(1) D-Fructose 6-phosphate + D-Glyceraldehyde 3-phosphate <=> D-Erythrose 4-phosphate + D-Xylulose 5-phosphate (R01067, EC 2.2.1.1). Catalysed by transketolase: cbbT (VAPA_1c30900), tktA (VAPA_1c54690).
(2) D-Erythrose 4-phosphate + D-Fructose 6-phosphate <=> Sedoheptulose 7-phosphate + D-Glyceraldehyde 3-phosphate. Sedoheptulose 7-phosphate + D-Glyceraldehyde 3-phosphate <=> D-Erythrose 4-phosphate + D-Fructose 6-phosphate (R08575, EC 2.2.1.2). Catalysed by transaldolase: tal (VAPA_1c11580).
(3) Sedoheptulose 7-phosphate + D-Glyceraldehyde 3-phosphate <=> D-Ribose 5-phosphate + D-Xylulose 5-phosphate (R01641, EC 2.2.1.1). Catalysed by transketolase: cbbT, tktA.
(4) D-Xylulose 5-phosphate <=> D-Ribulose 5-phosphate. D-Ribulose 5-phosphate <=> D-Xylulose 5-phosphate (R01529, EC 5.1.3.1). Catalysed by ribulose-phosphate 3-epimerase: rpe (VAPA_1c05750), cbbE (VAPA_1c30940).
(5) D-Ribulose 5-phosphate <=> D-Ribose 5-phosphate. D-Ribose 5-phosphate <=> D-Ribulose 5-phosphate (R01056, EC 5.3.1.6). Catalysed by ribose 5-phosphate isomerase A: rpiA (VAPA_1c23340).

Citrate cycle, first carbon oxidation, oxaloacetate => 2-oxoglutarate (module M00010, complete in this genome):
(1) Oxaloacetate + Acetyl-CoA => Citrate. Citrate + CoA <=> Acetyl-CoA + H2O + Oxaloacetate (R00351, EC 2.3.3.1, 2.3.3.5). Catalysed by citrate synthase: VAPA_1c13860, gltA (VAPA_1c15180), VAPA_1c49900, VAPA_2c01290, VAPA_2c02410; 2-methylcitrate synthase: prpC (VAPA_1c33530).
(2) Citrate => Isocitrate. Citrate <=> cis-Aconitate + H2O (R01325, EC 4.2.1.3). Catalysed by aconitate hydratase 2 / 2-methylisocitrate dehydratase: acnB (VAPA_1c15290); aconitate hydratase A / 2-methylisocitrate dehydratase: acn (VAPA_1c15330). Then: Isocitrate <=> cis-Aconitate + H2O (R01900, EC 4.2.1.3). Catalysed by aconitate hydratase 2 / 2-methylisocitrate dehydratase: acnB; aconitate hydratase A / 2-methylisocitrate dehydratase: acn. Alternatively: Citrate <=> Isocitrate (R01324, EC 4.2.1.3). Catalysed by aconitate hydratase 2 / 2-methylisocitrate dehydratase: acnB; aconitate hydratase A / 2-methylisocitrate dehydratase: acn.
(3) Isocitrate => 2-Oxoglutarate. Isocitrate + NADP+ <=> Oxalosuccinate + NADPH + H+ (R01899, EC 1.1.1.42). Catalysed by isocitrate dehydrogenase: icd (VAPA_1c29030). Then: Oxalosuccinate <=> 2-Oxoglutarate + CO2 (R00268, EC 1.1.1.42). Catalysed by isocitrate dehydrogenase: icd. Alternatively: Isocitrate + NADP+ <=> 2-Oxoglutarate + CO2 + NADPH + H+ (R00267, EC 1.1.1.42). Catalysed by isocitrate dehydrogenase: icd. Alternatively: Isocitrate + NAD+ <=> 2-Oxoglutarate + CO2 + NADH + H+ (R00709, EC 1.1.1.41). Catalysed by isocitrate dehydrogenase (NAD+): VAPA_1c42340.

Serine biosynthesis, glycerate-3P => serine (module M00020, complete in this genome):
(1) 3-Phospho-D-glycerate <=> 3-Phosphonooxypyruvate. 3-Phospho-D-glycerate + NAD+ <=> 3-Phosphonooxypyruvate + NADH + H+ (R01513, EC 1.1.1.95). Catalysed by D-3-phosphoglycerate dehydrogenase / 2-oxoglutarate reductase: VAPA_1c29180, serA (VAPA_1c42880), VAPA_2c01720, VAPA_2c03090, VAPA_2c08520.
(2) 3-Phosphonooxypyruvate <=> O-Phospho-L-serine. O-Phospho-L-serine + 2-Oxoglutarate <=> 3-Phosphonooxypyruvate + L-Glutamate (R04173, EC 2.6.1.52). Catalysed by phosphoserine aminotransferase: serC (VAPA_1c17130).
(3) O-Phospho-L-serine => L-Serine. O-Phospho-L-serine + H2O <=> L-Serine + Orthophosphate (R00582, EC 3.1.3.3). Catalysed by phosphoserine phosphatase: serB (VAPA_1c29770).

Phenylalanine biosynthesis, chorismate => phenylpyruvate => phenylalanine (module M00024, complete in this genome):
(1) Chorismate <=> Prephenate (R01715, EC 5.4.99.5). Catalysed by chorismate mutase: VAPA_2c12880; chorismate mutase / prephenate dehydratase: VAPA_1c17120.
(2) Prephenate => Phenylpyruvate. Prephenate <=> Phenylpyruvate + H2O + CO2 (R01373, EC 4.2.1.51, 4.2.1.91). Catalysed by cyclohexadienyl dehydratase: pheC (VAPA_1c49230); chorismate mutase / prephenate dehydratase: VAPA_1c17120.
(3) Phenylpyruvate => L-Phenylalanine. L-Phenylalanine + 2-Oxoglutarate <=> Phenylpyruvate + L-Glutamate (R00694, EC 2.6.1.1, 2.6.1.57, 2.6.1.9). Catalysed by aspartate aminotransferase: aat1 (VAPA_1c03770), VAPA_2c07380, palB (VAPA_2c11760); histidinol-phosphate aminotransferase: hisC1, hisC2, hisC3, VAPA_1c24260, VAPA_1c29970; aromatic-amino-acid transaminase: VAPA_1c23090, VAPA_2c12050.

Tyrosine biosynthesis, chorismate => HPP => tyrosine (module M00025, complete in this genome):
(1) Chorismate => Prephenate. Reaction R01715 (VAPA_2c12880, VAPA_1c17120), as in step 1 of module M00024.
(2) Prephenate => 3-(4-Hydroxyphenyl)pyruvate. Prephenate + NAD+ <=> 3-(4-Hydroxyphenyl)pyruvate + CO2 + NADH + H+ (R01728, EC 1.3.1.12). Catalysed by prephenate dehydrogenase: VAPA_1c17110.
(3) 3-(4-Hydroxyphenyl)pyruvate => L-Tyrosine. L-Tyrosine + 2-Oxoglutarate <=> 3-(4-Hydroxyphenyl)pyruvate + L-Glutamate (R00734, EC 2.6.1.1, 2.6.1.57, 2.6.1.9). Catalysed by aspartate aminotransferase: aat1, VAPA_2c07380, palB; histidinol-phosphate aminotransferase: hisC1, hisC2, hisC3, VAPA_1c24260, VAPA_1c29970; aromatic-amino-acid transaminase: VAPA_1c23090, VAPA_2c12050.

Proline biosynthesis, glutamate => proline (module M00015, complete in this genome):
(1) L-Glutamate => L-Glutamyl 5-phosphate. ATP + L-Glutamate <=> ADP + L-Glutamyl 5-phosphate (R00239, EC 2.7.2.11). Catalysed by glutamate 5-kinase: proB (VAPA_1c43720).
(2) L-Glutamyl 5-phosphate => L-Glutamate 5-semialdehyde. L-Glutamate 5-semialdehyde + Orthophosphate + NADP+ <=> L-Glutamyl 5-phosphate + NADPH + H+ (R03313, EC 1.2.1.41). Catalysed by glutamate-5-semialdehyde dehydrogenase: proA (VAPA_1c05050).
(3) L-Glutamate 5-semialdehyde => (S)-1-Pyrroline-5-carboxylate. L-Glutamate 5-semialdehyde <=> (S)-1-Pyrroline-5-carboxylate + H2O (R03314). Non-enzymatic.
(4) (S)-1-Pyrroline-5-carboxylate => L-Proline. L-Proline + NADP+ <=> (S)-1-Pyrroline-5-carboxylate + NADPH + H+ (R01251, EC 1.5.1.2). Catalysed by pyrroline-5-carboxylate reductase: proC (VAPA_1c52540).

Arginine biosynthesis, ornithine => arginine (module M00844, complete in this genome):
(1) Carbamoyl phosphate + L-Ornithine => L-Citrulline. Carbamoyl phosphate + L-Ornithine <=> Orthophosphate + L-Citrulline (R01398, EC 2.1.3.3). Catalysed by ornithine carbamoyltransferase: argF (VAPA_1c15440), VAPA_2c03460, VAPA_2c04620.
(2) L-Citrulline + L-Aspartate => N-(L-Arginino)succinate. ATP + L-Citrulline + L-Aspartate <=> AMP + Diphosphate + N-(L-Arginino)succinate (R01954, EC 6.3.4.5). Catalysed by argininosuccinate synthase: argG (VAPA_1c38960).
(3) N-(L-Arginino)succinate => L-Arginine + Fumarate. N-(L-Arginino)succinate <=> Fumarate + L-Arginine (R01086, EC 4.3.2.1). Catalysed by argininosuccinate lyase: VAPA_1c07110, argH (VAPA_1c14530).

Cysteine biosynthesis, serine => cysteine (module M00021, complete in this genome):
(1) L-Serine => O-Acetyl-L-serine. L-Serine + Acetyl-CoA <=> O-Acetyl-L-serine + CoA (R00586, EC 2.3.1.30). Catalysed by serine O-acetyltransferase: VAPA_1c25820, cysE (VAPA_1c36820).
(2) O-Acetyl-L-serine + Hydrogen sulfide => L-Cysteine. O-Acetyl-L-serine + Hydrogen sulfide <=> L-Cysteine + Acetate (R00897, EC 2.5.1.47). Catalysed by cysteine synthase: cysK (VAPA_1c09270).

Methionine biosynthesis, aspartate => homoserine => methionine (module M00017, partly present):
(1) L-Aspartate => 4-Phospho-L-aspartate. Reaction R00480 (VAPA_1c31540), as in step 1 of module M00016.
(2) 4-Phospho-L-aspartate => L-Aspartate 4-semialdehyde. Reaction R02291 (asd), as in step 2 of module M00016.
(3) L-Aspartate 4-semialdehyde => L-Homoserine. Reaction R01773 (hom1, hom2), as in step 3 of module M00018. Alternatively: Reaction R01775 (hom1, hom2), as in step 3 of module M00018.
(4) L-Homoserine => O-Succinyl-L-homoserine. Succinyl-CoA + L-Homoserine <=> CoA + O-Succinyl-L-homoserine (R01777, EC 2.3.1.46). Catalysed by homoserine O-acetyltransferase/O-succinyltransferase: VAPA_1c01490, metX (VAPA_1c54990).
(5) O-Succinyl-L-homoserine => L-Cystathionine. Reaction R03260. No gene is listed for this step.
(6) From the product of step 3: L-Homoserine => O-Phospho-L-homoserine. Reaction R01771 (thrB), as in step 4 of module M00018.
(7) O-Phospho-L-homoserine => L-Cystathionine. Reaction R13363. No gene is listed for this step.
(8) L-Cystathionine => L-Homocysteine. L-Cystathionine + H2O <=> L-Homocysteine + Ammonia + Pyruvate (R01286, EC 4.4.1.13). Catalysed by cysteine-S-conjugate beta-lyase: VAPA_1c23830, VAPA_1c41270.
(9) L-Homocysteine => L-Methionine. 5-Methyltetrahydrofolate + L-Homocysteine <=> Tetrahydrofolate + L-Methionine (R00946, EC 2.1.1.13). Catalysed by 5-methyltetrahydrofolate--homocysteine methyltransferase: VAPA_1c02030, metH (VAPA_1c02070). Alternatively: 5-Methyltetrahydropteroyltri-L-glutamate + L-Homocysteine <=> Tetrahydropteroyltri-L-glutamate + L-Methionine (R04405, EC 2.1.1.14). Catalysed by 5-methyltetrahydropteroyltriglutamate--homocysteine methyltransferase: metE (VAPA_1c33570).

Isoleucine biosynthesis, pyruvate => 2-oxobutanoate (module M00535, partly present):
(1) Pyruvate => (R)-2-Methylmalate. Reaction R07399. No gene is listed for this step.
(2) (R)-2-Methylmalate => 2-Methylmaleate. (R)-2-Methylmalate <=> 2-Methylmaleate + H2O (R03896, EC 4.2.1.35). Catalysed by 3-isopropylmalate/(R)-2-methylmalate dehydratase large subunit: leuC1 (VAPA_1c08590), leuC2 (VAPA_1c15150), leuC (VAPA_2c09610); 3-isopropylmalate/(R)-2-methylmalate dehydratase small subunit: leuD1 (VAPA_1c08600), leuD2 (VAPA_1c15140), leuD (VAPA_2c09620).
(3) 2-Methylmaleate => D-erythro-3-Methylmalate. 2-Methylmaleate + H2O <=> D-erythro-3-Methylmalate (R03898, EC 4.2.1.35). Catalysed by 3-isopropylmalate/(R)-2-methylmalate dehydratase large subunit: leuC1, leuC2, leuC; 3-isopropylmalate/(R)-2-methylmalate dehydratase small subunit: leuD1, leuD2, leuD.
(4) D-erythro-3-Methylmalate => 2-Oxobutanoate. 2-Oxobutanoate + CO2 + NADH + H+ <=> D-erythro-3-Methylmalate + NAD+ (R00994, EC 1.1.1.85). Catalysed by 3-isopropylmalate dehydrogenase: leuB (VAPA_1c15130), VAPA_2c01420.

Formaldehyde assimilation, ribulose monophosphate pathway (module M00345, partly present):
(1) D-Ribulose 5-phosphate + Formaldehyde <=> D-arabino-Hex-3-ulose 6-phosphate. Reaction R05338. No gene is listed for this step.
(2) D-arabino-Hex-3-ulose 6-phosphate <=> D-Fructose 6-phosphate. Reaction R05339. No gene is listed for this step.
(3) D-Fructose 6-phosphate <=> D-Fructose 1,6-bisphosphate. ATP + D-Fructose 6-phosphate <=> ADP + D-Fructose 1,6-bisphosphate (R00756, EC 2.7.1.11). Catalysed by ATP-dependent phosphofructokinase / diphosphate-dependent phosphofructokinase: VAPA_1c05200.
(4) D-Fructose 1,6-bisphosphate <=> D-Glyceraldehyde 3-phosphate. D-Fructose 1,6-bisphosphate <=> Glycerone phosphate + D-Glyceraldehyde 3-phosphate (R01068, EC 4.1.2.13). Catalysed by fructose-bisphosphate aldolase, class I: VAPA_1c25650; fructose-bisphosphate aldolase, class II: VAPA_1c30880, fba (VAPA_1c52880).

Further reactions:
- N-Acetyl-L-citrulline => L-Citrulline. N-Acetyl-L-citrulline + H2O <=> Acetate + L-Citrulline (R09107, EC 3.5.1.16). Catalysed by acetylornithine deacetylase: argE1, argE2, VAPA_1c38820.
- L-Threonine => 2-Oxobutanoate. L-Threonine <=> 2-Oxobutanoate + Ammonia (R00996, EC 4.3.1.19). Catalysed by threonine dehydratase: VAPA_1c01820, ilvA (VAPA_1c11370), VAPA_1c41780.
- L-Methionine => S-Adenosyl-L-methionine. Orthophosphate + Diphosphate + S-Adenosyl-L-methionine <=> ATP + L-Methionine + H2O (R00177, EC 2.5.1.6). Catalysed by S-adenosylmethionine synthetase: metK (VAPA_1c11860).
- S-Adenosyl-L-homocysteine => S-Ribosyl-L-homocysteine. S-Adenosyl-L-homocysteine + H2O <=> S-Ribosyl-L-homocysteine + Adenine (R00194, EC 3.2.2.9). Catalysed by adenosylhomocysteine nucleosidase: VAPA_1c04780, VAPA_1c28870.
- L-Arginine => L-Ornithine + Urea. L-Arginine + H2O <=> L-Ornithine + Urea (R00551, EC 3.5.3.1). Catalysed by arginase: VAPA_1c27870, VAPA_1c49690.
- Prephenate => L-Arogenate. Oxaloacetate + L-Arogenate <=> L-Aspartate + Prephenate (R01731, EC 2.6.1.57). Catalysed by aromatic-amino-acid transaminase: VAPA_1c23090, VAPA_2c12050.
- L-Arogenate => L-Phenylalanine. L-Arogenate <=> L-Phenylalanine + H2O + CO2 (R00691, EC 4.2.1.51, 4.2.1.91). Catalysed by cyclohexadienyl dehydratase: pheC; chorismate mutase / prephenate dehydratase: VAPA_1c17120.
- D-Ribose 5-phosphate => 5-Phospho-alpha-D-ribose 1-diphosphate. ATP + D-Ribose 5-phosphate <=> AMP + 5-Phospho-alpha-D-ribose 1-diphosphate (R01049, EC 2.7.6.1). Catalysed by ribose-phosphate pyrophosphokinase: prs (VAPA_1c45150), VAPA_2c04850, prs (VAPA_2c04910).
- 3-Methyl-2-oxobutanoic acid => alpha-Isopropylmalate. alpha-Isopropylmalate + CoA <=> Acetyl-CoA + 3-Methyl-2-oxobutanoic acid + H2O (R01213, EC 2.3.3.13). Catalysed by 2-isopropylmalate synthase: leuA1 (VAPA_1c25120), leuA2 (VAPA_1c25130).
- alpha-Isopropylmalate => (2R,3S)-3-Isopropylmalate. (2R,3S)-3-Isopropylmalate <=> alpha-Isopropylmalate (R10170, EC 4.2.1.33). Catalysed by 3-isopropylmalate/(R)-2-methylmalate dehydratase large subunit: leuC1, leuC2, leuC; 3-isopropylmalate/(R)-2-methylmalate dehydratase small subunit: leuD1, leuD2, leuD.
- (2R,3S)-3-Isopropylmalate => 4-Methyl-2-oxopentanoate. (2R,3S)-3-Isopropylmalate + NAD+ <=> 4-Methyl-2-oxopentanoate + CO2 + NADH + H+ (R10052, EC 1.1.1.85). Catalysed by 3-isopropylmalate dehydrogenase: leuB, VAPA_2c01420.
- L-Aspartate <=> Oxaloacetate. L-Aspartate + 2-Oxoglutarate <=> Oxaloacetate + L-Glutamate (R00355, EC 2.6.1.1). Catalysed by aspartate aminotransferase: aat1, VAPA_2c07380, palB.
- L-Glutamate => L-Glutamine. ATP + L-Glutamate + Ammonia <=> ADP + Orthophosphate + L-Glutamine (R00253, EC 6.3.1.2). Catalysed by glutamine synthetase: VAPA_1c01730, glnA (VAPA_1c17380).
- L-Glutamine => L-Glutamate. 2 L-Glutamate + NADP+ <=> L-Glutamine + 2-Oxoglutarate + NADPH + H+ (R00114, EC 1.4.1.13). Catalysed by glutamate synthase (NADPH) large chain: VAPA_1c12110; glutamate synthase (NADPH) small chain: VAPA_1c12120.
- L-Threonine <=> Glycine. L-Threonine <=> Glycine + Acetaldehyde (R00751, EC 4.1.2.48). Catalysed by threonine aldolase: VAPA_1c07260.
- Glycine <=> L-Serine. 5,10-Methylenetetrahydrofolate + Glycine + H2O <=> Tetrahydrofolate + L-Serine (R00945, EC 2.1.2.1). Catalysed by glycine hydroxymethyltransferase: glyA (VAPA_1c31680).
- L-Serine => Pyruvate. L-Serine <=> Pyruvate + Ammonia (R00220, EC 4.3.1.19). Catalysed by threonine dehydratase: VAPA_1c01820, ilvA, VAPA_1c41780.
- L-Ornithine => L-Proline. L-Ornithine <=> L-Proline + Ammonia (R00671, EC 4.3.1.12). Catalysed by ornithine cyclodeaminase: arcB (VAPA_1c48470).
- 2-Oxoglutarate <=> L-Glutamate. L-Alanine + 2-Oxoglutarate <=> Pyruvate + L-Glutamate (R00258, EC 2.6.1.2). Catalysed by alanine-synthesizing transaminase: alaA (VAPA_1c19150).
- (S)-1-Pyrroline-5-carboxylate => L-Proline. L-Proline + NAD+ <=> (S)-1-Pyrroline-5-carboxylate + NADH + H+ (R01248, EC 1.5.1.2). Catalysed by pyrroline-5-carboxylate reductase: proC.
- O-Phospho-L-serine => L-Cysteine. O-Phospho-L-serine + Hydrogen sulfide <=> L-Cysteine + Orthophosphate (R07274, EC 2.5.1.47). Catalysed by cysteine synthase: cysK.
- L-Phenylalanine => L-Tyrosine. Tetrahydrobiopterin + L-Phenylalanine + Oxygen <=> Dihydrobiopterin + L-Tyrosine + H2O (R01795, EC 1.14.16.1). Catalysed by phenylalanine-4-hydroxylase: phhA (VAPA_1c49240).
- O-Acetyl-L-serine => S-Sulfo-L-cysteine. O-Acetyl-L-serine + Thiosulfate <=> S-Sulfo-L-cysteine + Acetate (R03132, EC 2.5.1.144). Catalysed by S-sulfo-L-cysteine synthase (O-acetyl-L-serine-dependent): cysM (VAPA_1c13690).
- L-Histidinol => L-Histidine. L-Histidinol + 2 NAD+ + H2O <=> L-Histidine + 2 NADH + 2 H+ (R01158, EC 1.1.1.23). Catalysed by histidinol dehydrogenase: hisD.
- L-Leucine <=> 4-Methyl-2-oxopentanoate. L-Leucine + 2-Oxoglutarate <=> 4-Methyl-2-oxopentanoate + L-Glutamate (R01090, EC 2.6.1.42). Catalysed by branched-chain amino acid aminotransferase: ilvE, VAPA_1c54540.

Modules complete in this genome:
- Valine/isoleucine biosynthesis, pyruvate => valine / 2-oxobutanoate => isoleucine (M00019)
- Serine biosynthesis, glycerate-3P => serine (M00020)
- Cysteine biosynthesis, serine => cysteine (M00021)
- Shikimate pathway, phosphoenolpyruvate + erythrose-4P => chorismate (M00022)
- Tryptophan biosynthesis, chorismate => tryptophan (M00023)
- Phenylalanine biosynthesis, chorismate => phenylpyruvate => phenylalanine (M00024)
- Tyrosine biosynthesis, chorismate => HPP => tyrosine (M00025)
- Histidine biosynthesis, PRPP => histidine (M00026)
- Ornithine biosynthesis, glutamate => ornithine (M00028)
- Citrate cycle, first carbon oxidation, oxaloacetate => 2-oxoglutarate (M00010)
- Glycolysis, core module involving three-carbon compounds (M00002)
- PRPP biosynthesis, ribose-5P => PRPP (M00005)
- Pentose phosphate pathway, non-oxidative phase, fructose-6P => ribose-5P (M00007)
- Proline biosynthesis, glutamate => proline (M00015)
- Lysine biosynthesis, succinyl-DAP pathway, aspartate => lysine (M00016)
- Threonine biosynthesis, aspartate => homoserine => threonine (M00018)
- Isoleucine biosynthesis, threonine => 2-oxobutanoate => isoleucine (M00570)
- Leucine biosynthesis, 2-oxoisovalerate => 2-oxoisocaproate (M00432)
- Arginine biosynthesis, ornithine => arginine (M00844)
